Pseudomonas_fluorescens_SBW25_SEED_model (auz107/DS_Lab): One carbon pool by folate
Organism: Pseudomonas fluorescens
7 reactions and 8 genes.
The model file names no subsystems; reactions are grouped by the subsystem or pathway that their identifiers have in BiGG, VMH, KEGG or MetaCyc, so a group may be only a fragment of its pathway.

- NADP + 5-Methyltetrahydrofolate <-> H+ + 5-10-Methylenetetrahydrofolate + NADPH in the cytosol_0. 5-methyltetrahydrofolate:NADP+ oxidoreductase (EC 1.7.99.5), encoded by kb|g.392.peg.5065.
- 5-Methyltetrahydrofolate + NAD <-> H+ + NADH + 5-10-Methylenetetrahydrofolate in the cytosol_0. 5-methyltetrahydrofolate:NAD+ oxidoreductase (EC 1.5.1.20), encoded by kb|g.392.peg.5065.
- NADP + 5-10-Methylenetetrahydrofolate <-> 5-10-Methenyltetrahydrofolate + NADPH in the cytosol_0. 5,10-methylenetetrahydrofolate:NADP+ oxidoreductase (EC 1.5.1.5), encoded by (kb|g.392.peg.1049 or kb|g.392.peg.1298 or kb|g.392.peg.3739) and (kb|g.392.peg.1049 or kb|g.392.peg.1298 or kb|g.392.peg.3739).
- H2O + 5-10-Methenyltetrahydrofolate <-> 10-Formyltetrahydrofolate + H+ in the cytosol_0. 5,10-Methenyltetrahydrofolate 5-hydrolase(decyclizing) (EC 3.5.4.9), encoded by (kb|g.392.peg.1049 or kb|g.392.peg.1298 or kb|g.392.peg.3739) and (kb|g.392.peg.1049 or kb|g.392.peg.1298 or kb|g.392.peg.3739).
- ATP + 5-Formyltetrahydrofolate -> 5-10-Methenyltetrahydrofolate + Phosphate + ADP in the cytosol_0. 5-Formyltetrahydrofolate cyclo-ligase (ADP-forming) (EC 6.3.3.2), encoded by kb|g.392.peg.5668.
- NADP + Tetrahydrofolate <-> H+ + Dihydrofolate + NADPH in the cytosol_0. 5,6,7,8-Tetrahydrofolate:NADP+ oxidoreductase (EC 1.5.1.3), encoded by (kb|g.392.peg.5427 or kb|g.392.peg.3266) or kb|g.392.peg.4098.
- NADP + Dihydrofolate <-> H+ + Folate + NADPH in the cytosol_0. Dihydrofolate:NADP+ oxidoreductase (EC 1.5.1.3), encoded by (kb|g.392.peg.5427 or kb|g.392.peg.3266) or kb|g.392.peg.4098.

Genes: kb|g.392.peg.5065, kb|g.392.peg.1049, kb|g.392.peg.1298, kb|g.392.peg.3739, kb|g.392.peg.5427, kb|g.392.peg.3266, kb|g.392.peg.4098, kb|g.392.peg.5668